One subsystem of GCF_051064475.1 (pascalaldo/bigg_models_data), a genome-scale metabolic model of an organism or community that the file does not name: 6 reactions and 12 genes.
The model file names no subsystems; reactions are grouped by the subsystem or pathway that their identifiers have in BiGG, VMH, KEGG or MetaCyc, so a group may be only a fragment of its pathway.

- N-Acetyl-D-glucosamine 1-phosphate + H+ + UTP ⇌ Diphosphate + UDP-N-acetyl-D-galactosamine in the cytosol. UDP N acetylglucosamine diphosphorylase (EC 2.7.7.23), encoded by CLOINNGCF_051064475_17915.
- ATP + L-Glutamate + Ammonium → ADP + L-Glutamine + H+ + Phosphate in the cytosol. Glutamine synthetase (EC 6.3.1.2), encoded by CLOINNGCF_051064475_06535 or CLOINNGCF_051064475_08120.
- L-Glutamine + H2O → L-Glutamate + Ammonium in the cytosol. Glutaminase (EC 1.4.1.13, 1.4.7.1, 3.5.1.2, 3.5.1.38, 4.3.3.6, 6.3.4.2, 6.3.5.2, 6.3.5.4, 6.3.5.5), encoded by CLOINNGCF_051064475_08305 or CLOINNGCF_051064475_13275.
- L-Glutamate + H2O + NADP+ ⇌ 2-Oxoglutarate + H+ + NADPH + Ammonium in the cytosol. Glutamate dehydrogenase (NADP) (EC 1.4.1.13, 1.4.1.3, 1.4.1.4), encoded by CLOINNGCF_051064475_03975 or CLOINNGCF_051064475_06515.
- 2-Oxoglutarate + L-Glutamine + H+ + NADH → 2 L-Glutamate + NAD+ in the cytosol. Glutamate synthase  NADH2 (EC 1.4.1.14), encoded by CLOINNGCF_051064475_08305 or (CLOINNGCF_051064475_06520 and CLOINNGCF_051064475_06525 and CLOINNGCF_051064475_06530 and CLOINNGCF_051064475_10955).
- 2-Oxoglutarate + L-Glutamine + H+ + NADPH → 2 L-Glutamate + NADP+ in the cytosol. Glutamate synthase (NADPH) (EC 1.4.1.13), encoded by CLOINNGCF_051064475_06525 or CLOINNGCF_051064475_08305 or (CLOINNGCF_051064475_02900 and CLOINNGCF_051064475_06525).

Genes: CLOINNGCF_051064475_06535, CLOINNGCF_051064475_08120, CLOINNGCF_051064475_03975, CLOINNGCF_051064475_06515, CLOINNGCF_051064475_08305, CLOINNGCF_051064475_13275, CLOINNGCF_051064475_06520, CLOINNGCF_051064475_06525, CLOINNGCF_051064475_06530, CLOINNGCF_051064475_10955, CLOINNGCF_051064475_02900, CLOINNGCF_051064475_17915

Subsystem: Glutamate metabolism